Lactobacillus plantarum IPLA88 (Tjmoutinho/Lactobacillus), a genome-scale metabolic model of Lactiplantibacillus plantarum IPLA88: subsystems with one or two reactions
The model file names no subsystems; reactions are grouped by the subsystem or pathway that their identifiers have in BiGG, VMH, KEGG or MetaCyc, so a group may be only a fragment of its pathway.

Biosynthesis of siderophore group nonribosomal peptides
- H2O + Isochorismate → Pyruvate + 2,3-Dihydroxy-2,3-dihydrobenzoate in the cytosol. Isochorismate pyruvate-hydrolase (EC 3.3.2.1), encoded by 1328309_._5_._peg_._2254.

Limonene and pinene degradation
- H2O + NAD + trans-2-Methyl-5-isopropylhexa-2,5-dienal ⇌ NADH + 2 H+ + trans-2-Methyl-5-isopropylhexa-2,5-dienoic acid in the cytosol. trans-2-Methyl-5-isopropylhexa-2,5-dienal dehydrogenase (EC 1.2.1.-), encoded by 1328309_._5_._peg_._3123.
- H2O + NAD + cis-2-Methyl-5-isopropylhexa-2,5-dienal ⇌ NADH + 2 H+ + cis-2-Methyl-5-isopropylhexa-2,5-dienoic acid in the cytosol. cis-2-Methyl-5-isopropylhexa-2,5-dienal dehydrogenase (EC 1.2.1.-), encoded by 1328309_._5_._peg_._3123.

S-adenosyl-L-methionine cycle I
- S-Ribosylhomocysteine → Homocysteine + 4-5-dihydroxy-2-3-pentanedione in the cytosol. S-ribosylhomocysteine lyase (EC 4.4.1.21), encoded by 1328309_._5_._peg_._469.

superpathway of purines degradation in plants
- H2O + H+ + Guanosine ⇌ NH3 + Xanthosine in the cytosol. Guanosine aminohydrolase (EC 3.5.4.15), encoded by 1328309_._5_._peg_._3138.

homospermidine biosynthesis
- Putrescine + Spermidine ⇌ 1,3-Propanediamine + Homospermidine in the cytosol. Spermidine:putrescine 4-aminobutyltransferase (propane-1,3-diamine-forming) (EC 2.5.1.44, 2.5.1.45), encoded by 1328309_._5_._peg_._1078.

(aminomethyl)phosphonate degradation
- H2O + PPi → 2 Phosphate + H+ in the cytosol. diphosphate phosphohydrolase (EC 3.6.1.1), encoded by 1328309_._5_._peg_._2212.

Tropane, piperidine and pyridine alkaloid biosynthesis
- 2 Putrescine ⇌ NH3 + Homospermidine in the cytosol. Putrescine:putrescine 4-aminobutyltransferase (ammonia-forming) (EC 2.5.1.44), encoded by 1328309_._5_._peg_._1078.

Ascorbate and aldarate metabolism
- D-Mucic acid → H2O + 5-Dehydro-4-deoxy-D-glucarate in the cytosol. galactarate hydro-lyase (5-dehydro-4-deoxy-D-glucarate-forming) (EC 4.2.1.42), encoded by 1328309_._5_._peg_._797.
- Phosphate + H+ + GDP-L-galactose ⇌ GDP + L-Galactose 1-phosphate in the cytosol. rxn07493 (EC 2.7.7.-, 2.7.7.69), encoded by 1328309_._5_._peg_._2183.

2-deoxy-D-glucose 6-phosphate degradation
- NAD + 2-Deoxy-D-gluconate ⇌ NADH + H+ + 3-Dehydro-2-deoxy-D-gluconate in the cytosol. 2-deoxy-D-gluconate 3-dehydrogenase (EC 1.1.1.125), encoded by 1328309_._5_._peg_._239.

Inositol phosphate metabolism
- H2O + Inositol 1-phosphate → Phosphate + L-Inositol in the cytosol. 1D-myo-Inositol 1-phosphate phosphohydrolase (EC 3.1.3.25), encoded by 1328309_._5_._peg_._1430.
- H2O + Inositol 4-phosphate → Phosphate + L-Inositol in the cytosol. 1D-myo-Inositol 4-phosphate phosphohydrolase (EC 3.1.3.25), encoded by 1328309_._5_._peg_._1430.

pyruvate fermentation to opines
- H2O + NAD + beta-Alanopine ⇌ NADH + Pyruvate + H+ + beta-Alanine in the cytosol. N-(D-1-carboxyethyl)-beta-alanine:NAD+ oxidoreductase (beta-alanine-forming) (EC 1.5.1.26), encoded by 1328309_._5_._peg_._2187.

L-proline biosynthesis II (from arginine)
- H2O + 2 H+ + Citrulline ⇌ CO2 + NH3 + Ornithine in the cytosol. L-Citrulline N5-carbamoyldihydrolase (EC 3.5.1.20), encoded by 1328309_._5_._peg_._1056 or 1328309_._5_._peg_._2293 or 1328309_._5_._peg_._261 or 1328309_._5_._peg_._3122.

poly(ribitol phosphate) wall teichoic acid biosynthesis I (B. subtilis)
- UDP-N-acetyl-D-mannosamine + Undecaprenyl diphospho N-acetyl-glucosamine ⇌ UDP + N-Acetyl-beta-D-mannosaminyl-1,4-N-acetyl-D- glucosaminyldiphosphoundecaprenol in the cytosol. UDP-N-acetyl-D-mannosamine:N-acetyl-beta-D-glucosaminyldiphosphoundecaprenol beta-1,4-N-acetylmannosaminyltransferase (EC 2.4.1.187), encoded by 1328309_._5_._peg_._1293.

fructan biosynthesis
- 2 Sucrose ⇌ D-Glucose + 1F-beta-D-Fructosylsucrose in the cytosol. sucrose:sucrose 1'-beta-D-fructosyltransferase (EC 2.4.1.99), encoded by 1328309_._5_._peg_._1292 or 1328309_._5_._peg_._2735.

glycerol degradation I
- Glycerol [cytosol] ⇌ Glycerol [extracellular]. glycerol transport in/out via diffusion reversible, encoded by 1328309_._5_._peg_._1767 or 1328309_._5_._peg_._3103 or 1328309_._5_._peg_._3162 or 1328309_._5_._peg_._779.

citrate lyase activation
- ATP + Dephospho-CoA ⇌ Adenine + 2'-(5''-triphosphoribosyl)-3'-dephospho-CoA in the cytosol. ATP:3'-dephospho-CoA 5-triphosphoribosyltransferase (EC 2.4.2.52, 2.7.8.25), encoded by 1328309_._5_._peg_._1652.

Clavulanic acid biosynthesis
- L-Arginine + Glyceraldehyde3-phosphate ⇌ Phosphate + H+ + L-N2-(2-Carboxyethyl)arginine in the cytosol. rxn03762 (EC 2.5.1.66), encoded by 1328309_._5_._peg_._2348 or 1328309_._5_._peg_._2581.

Synthesis and degradation of ketone bodies
- H2O + Acetyl-CoA + Acetoacetyl-CoA → CoA + H+ + HMG-CoA in the cytosol. acetyl-CoA:acetoacetyl-CoA C-acetyltransferase (thioester-hydrolysing, carboxymethyl-forming) (EC 2.3.3.10, 4.1.3.5), encoded by 1328309_._5_._peg_._1018.

Arachidonic acid metabolism
- 2 GSH + 15(S)-HPETE ⇌ H2O + Oxidized glutathione + 15(S)-HETE in the cytosol. Glutathione: 15-HPETE oxidoreductase (EC 1.11.1.9), encoded by 1328309_._5_._peg_._605.
- 2 GSH + 5(S)-HPETE ⇌ H2O + Oxidized glutathione + 5-HETE in the cytosol. Glutathione: 5-HPETE oxidoreductase (EC 1.11.1.9), encoded by 1328309_._5_._peg_._605.

Ether lipid metabolism
- CMP + 2 H+ + Plasmenylethanolamine ⇌ CDPethanolamine + 1-Alkenyl-2-acylglycerol in the cytosol. rxn07261 (EC 2.7.8.1), encoded by 1328309_._5_._peg_._1389.
- CDPethanolamine + 1-Alkyl-2-acylglycerol ⇌ CMP + 2 H+ + 1-Alkyl-2-acylglycerophosphoethanolamine in the cytosol. CDPethanolamine:1-alkyl-2-acylglycerol ethanolaminephosphotransferase (EC 2.7.8.1), encoded by 1328309_._5_._peg_._1389.

Lipoic acid metabolism
- ATP + Lipoate ⇌ PPi + Lipoyl-AMP in the cytosol. ATP:lipoate adenylyltransferase (EC 2.7.7.63), encoded by 1328309_._5_._peg_._1085 or 1328309_._5_._peg_._2150.

succinoglycan biosynthesis
- UDP-galactose + Undecaprenylphosphate ⇌ UMP + alpha-D-Galactosyl-diphosphoundecaprenol in the cytosol. UDP galactose:undecaprenyl-phosphate galactose phosphotransferase (EC 2.7.8.6), encoded by 1328309_._5_._peg_._805 or 1328309_._5_._peg_._84.

Polycyclic aromatic hydrocarbon degradation
- H2O + NAD + 1-Hydroxy-2-naphthaldehyde ⇌ NADH + 2 H+ + 1-Hydroxy-2-naphthoate in the cytosol. rxn03921 (EC 1.2.1.-), encoded by 1328309_._5_._peg_._3123.
- H2O + NAD + o-Formylbenzoic acid ⇌ NADH + 2 H+ + Phthalate in the cytosol. 2-formylbenzoate:NAD+ oxidoreductase (EC 1.2.1.78), encoded by 1328309_._5_._peg_._3123.

Chloroalkane and chloroalkene degradation
- NAD + trans-3-Chloro-2-propene-1-ol ⇌ NADH + H+ + 3-Chloroallyl aldehyde in the cytosol. trans-3-Chloro-2-propene-1-ol:NAD+ oxidoreductase (EC 1.1.1.1), encoded by 1328309_._5_._peg_._1470 or 1328309_._5_._peg_._1745 or 1328309_._5_._peg_._2249 or 1328309_._5_._peg_._2847 or 1328309_._5_._peg_._315.
- NAD + cis-3-Chloro-2-propene-1-ol ⇌ NADH + H+ + cis-3-Chloroallyl aldehyde in the cytosol. cis-3-Chloro-2-propene-1-ol:NAD+ oxidoreductase (EC 1.1.1.1), encoded by 1328309_._5_._peg_._1470 or 1328309_._5_._peg_._1745 or 1328309_._5_._peg_._2249 or 1328309_._5_._peg_._2847 or 1328309_._5_._peg_._315.

Flavone and flavonol biosynthesis
- S-Adenosyl-L-methionine + Apigenin ⇌ S-Adenosyl-homocysteine + H+ + Acacetin in the cytosol. S-Adenosyl-L-methionine:5,7,4'-trihydroxyflavone 4'-O-methyltransferase (EC 2.1.1.75), encoded by 1328309_._5_._peg_._2048 or 1328309_._5_._peg_._2938.

Butanoate metabolism
- ACTN ⇌ (S)-Acetoin in the cytosol. (R)-Acetoin racemase (EC 5.1.2.4), encoded by 1328309_._5_._peg_._1152.

rubber biosynthesis
- Isopentenyldiphosphate + Farnesyldiphosphate → PPi + H+ + trans,trans,cis-Geranylgeranyl diphosphate in the cytosol. Farnesyl diphosphate:Isopentenyl diphosphate farnesyl cistransferase (EC 2.5.1.-), encoded by 1328309_._5_._peg_._1003.

Nitrogen metabolism
- H2O + NADP + Nitrite ⇌ NADPH + H+ + Nitrate in the cytosol. nitrite:NADP+ oxidoreductase (EC 1.7.1.2, 1.7.1.3), encoded by 1328309_._5_._peg_._2771.

sophoraflavanone G biosynthesis
- DMAPP + Leachianone G ⇌ PPi + H+ + Sophoraflavanone G in the cytosol. dimethylallyl-diphosphate:leachianone-G 2''-dimethylallyltransferase (EC 2.5.1.71), encoded by 1328309_._5_._peg_._1113.

galactitol degradation
- NAD + Galactitol 1-phosphate ⇌ NADH + L-Tagatose 6-phosphate in the cytosol. galactitol-1-phosphate:NAD+ oxidoreductase (EC 1.1.1.251), encoded by 1328309_._5_._peg_._270.

Fatty Acid Degradation
- NAD + 1-Alcohol ⇌ NADH + H+ + RCHO in the cytosol. primary_alcohol:NAD+ oxidoreductase (EC 1.1.1.1, 1.1.1.71), encoded by 1328309_._5_._peg_._1470 or 1328309_._5_._peg_._1745 or 1328309_._5_._peg_._2249 or 1328309_._5_._peg_._2847 or 1328309_._5_._peg_._315.
- 2 Acetyl-CoA → CoA + Acetoacetyl-CoA in the cytosol. Acetyl-CoA:acetyl-CoA C-acetyltransferase (EC 2.3.1.9), no gene assigned.

heterolactic fermentation
- NAD + 6-Phospho-D-gluconate ⇌ NADH + CO2 + D-Ribulose5-phosphate in the cytosol. rxn11040 (EC 1.1.1.343, 1.1.1.44), encoded by 1328309_._5_._peg_._823 or 1328309_._5_._peg_._897.

ATP biosynthesis
- ADP [cytosol] + Phosphate [cytosol] + 4 H+ [extracellular] ⇌ H2O [cytosol] + ATP [cytosol] + 3 H+ [cytosol]. F(1)-ATPase (EC 3.6.3.14, 7.1.2.2), encoded by 1328309_._5_._peg_._2349 and 1328309_._5_._peg_._2350 and 1328309_._5_._peg_._2351 and 1328309_._5_._peg_._2352.

D-Alanine metabolism
- L-Alanine ⇌ D-Alanine in the cytosol. alanine racemase (EC 5.1.1.1), encoded by 1328309_._5_._peg_._1955 or 1328309_._5_._peg_._882.
- ATP + 2 D-Alanine → ADP + Phosphate + H+ + Ala-Ala in the cytosol. D-AlanineD-Alanine ligase (ADP-forming) (EC 6.3.2.4), no gene assigned.

Citrate cycle (TCA cycle)
- L-Malate ⇌ H2O + Fumarate in the cytosol. (S)-malate hydro-lyase (fumarate-forming) (EC 4.2.1.2), encoded by 1328309_._5_._peg_._725.

Lipopolysaccharide biosynthesis
- CTP + KDO → PPi + H+ + CMP-KDO in the cytosol. CTP:3-deoxy-D-manno-octulosonate cytidylyltransferase (EC 2.7.7.38), encoded by 1328309_._5_._peg_._1002.

superpathway of methylglyoxal degradation
- D-Lactate + Ubiquinone-8 → Pyruvate + Ubiquinol-8 in the cytosol. D-lactate dehydrogenase (EC 1.1.-.-, 1.1.2.4, 1.1.5.-), encoded by 1328309_._5_._peg_._1010 or 1328309_._5_._peg_._1214.

aerobic respiration I (cytochrome c)
- NADH + H+ + Ubiquinone-8 → NAD + Ubiquinol-8 in the cytosol. dihydronicotinamide adenine dinucleotide-coenzyme Q reductase (EC 1.6.5.2, 1.6.5.3, 1.6.5.9), encoded by 1328309_._5_._peg_._1456 or 1328309_._5_._peg_._2099.

dibenzothiophene desulfurization
- H2O + 2'-Hydroxybiphenyl-2-sulfinate ⇌ Sulfite + 2-Biphenylol in the cytosol. 2'-hydroxybiphenyl-2-sulfinate sulfohydrolase (EC 3.13.1.3), encoded by 1328309_._5_._peg_._1818 or 1328309_._5_._peg_._1834 or 1328309_._5_._peg_._1837.

lactose degradation II
- H2O + 3-Ketolactose ⇌ beta-D-Glucose + 3-Keto-beta-D-galactose in the cytosol. 3-Ketolactose galactohydrolase (EC 3.2.1.23), encoded by 1328309_._5_._peg_._2071.

Carotenoid biosynthesis
- Violaxanthin ⇌ Neoxanthin in the cytosol. violaxanthin-neoxanthin isomerase (epoxide-opening) (EC 5.3.99.9), encoded by 1328309_._5_._peg_._2459 or 1328309_._5_._peg_._2934.
- 9'-cis-Neoxanthin ⇌ 9-cis-Violaxanthin in the cytosol. violaxanthin-neoxanthin isomerase (epoxide-opening) (EC 5.3.99.9), encoded by 1328309_._5_._peg_._2459 or 1328309_._5_._peg_._2934.

Cyanoamino acid metabolism
- (Z)-Phenylacetaldehyde oxime ⇌ H2O + Benzyl cyanide in the cytosol. (Z)-phenylacetaldehyde-oxime hydro-lyase (EC 4.99.1.7), encoded by 1328309_._5_._peg_._1955.

ophiobolin F biosynthesis
- Isopentenyldiphosphate + Geranylgeranyl diphosphate → PPi + H+ + pendp in the cytosol. geranylgeranyl-diphosphate:isopentenyl-diphosphate transtransferase (EC 2.5.1.81), encoded by (1328309_._5_._peg_._685 or 1328309_._5_._peg_._742) or 1328309_._5_._peg_._684.

Metabolism of xenobiotics by cytochrome P450
- NADH + H+ + Chloral hydrate ⇌ H2O + NAD + Trichloroethanol in the cytosol. Trichloroethanol:NAD+ oxidoreductase (EC 1.1.1.1), encoded by 1328309_._5_._peg_._1470 or 1328309_._5_._peg_._1745 or 1328309_._5_._peg_._2249 or 1328309_._5_._peg_._2847 or 1328309_._5_._peg_._315.

Glycosphingolipid biosynthesis - ganglio series
- CMP-N-acetylneuraminate + GM3 ⇌ CMP + H+ + GD3 in the cytosol. CMP-N-acetylneuraminate:alpha-N-acetylneuraminyl-2,3-beta-D-galactoside alpha-2,8-N-acetylneuraminyltransferase (EC 2.4.99.8), encoded by 1328309_._5_._peg_._1134.
- H2O + GM1 ⇌ Galactose + GM2 in the cytosol. D-Galactosyl-N-acetyl-D-galactosaminyl-(N-acetylneuraminyl)-D- galactosyl-D-glucosylceramide galactohydrolase (EC 3.2.1.23), encoded by 1328309_._5_._peg_._2071.

Benzoate degradation
- H+ + 4-Carboxymuconolactone → CO2 + 3-oxoadipate-enol-lactone in the cytosol. 4-Carboxymuconolactone carboxy-lyase (EC 4.1.1.44), encoded by 1328309_._5_._peg_._1591 or 1328309_._5_._peg_._2916.
- H2O + NADP + CO2 + Quinol → NADPH + O2 + 2 H+ + 4-Hydroxybenzoate in the cytosol. 4-hydroxybenzoate,NADPH:oxygen oxidoreductase (1-hydroxylating, decarboxylating) (EC 1.14.13.64), no gene assigned.

L-methionine salvage from L-homocysteine
- Homocysteine + S-Methyl-L-methionine ⇌ 2 L-Methionine + H+ in the cytosol. S-methylmethionine homocysteine transmethylase (EC 2.1.1.10), encoded by 1328309_._5_._peg_._3050.

Zeatin biosynthesis
- ATP + DMAPP ⇌ PPi + H+ + Isopentenyl-ATP in the cytosol. 2-Isopentenyl-diphosphate:ATP delta2-isopentenyltransferase (EC 2.5.1.-, 2.5.1.112), encoded by 1328309_._5_._peg_._2539.
- ADP + DMAPP ⇌ PPi + H+ + Isopentenyl-ADP in the cytosol. 2-Isopentenyl-diphosphate:ADP delta2-isopentenyltransferase (EC 2.5.1.-, 2.5.1.112), encoded by 1328309_._5_._peg_._2539.

L-lysine biosynthesis V
- NADPH + H+ + N2-Acetyl-L-aminoadipyl-delta-phosphate → NADP + Phosphate + N2-Acetyl-L-aminoadipate semialdehyde in the cytosol. rxn04658 (EC 1.2.1.-), encoded by 1328309_._5_._peg_._3123.

Sesquiterpenoid and triterpenoid biosynthesis
- Farnesyldiphosphate ⇌ PPi + H+ + alpha-Farnesene in the cytosol. (2E,6E)-farnesyl-diphosphate lyase [(3E,6E)-alpha-farnesene-forming] (EC 4.2.3.46), encoded by 1328309_._5_._peg_._989.

Drug metabolism - other enzymes
- PRPP + 5-FU ⇌ PPi + 5-Fluorouridine monophosphate in the cytosol. 5-fluorouridine monophosphate:diphosphate phospho-alpha-D-ribosyl-transferase (EC 2.4.2.10), encoded by 1328309_._5_._peg_._2141.
- H2O + H+ + 5'-Deoxy-5-fluorocytidine ⇌ NH3 + Doxifluridine in the cytosol. 5'-deoxy-5-fluorocytidine aminohydrolase (EC 3.5.4.5), encoded by 1328309_._5_._peg_._1131.

Styrene degradation
- H2O + Acrylamide → NH3 + Acrylate in the cytosol. AMID5 (EC 3.5.1.4), encoded by 1328309_._5_._peg_._2004.

C5-Branched dibasic acid metabolism
- CO2 + 2-Oxobutyrate ⇌ H+ + Methyloxaloacetate in the cytosol. methyloxaloacetate carboxy-lyase (2-oxobutanoate-forming) (EC 4.1.1.3), encoded by 1328309_._5_._peg_._2439.

Tyrosine metabolism
- O2 + 2 p-hydroxyphenylpyruvate ⇌ 2 CO2 + 2 4-Hydroxyphenylacetate in the cytosol. 4-Hydroxyphenylpyruvate:oxygen oxidoreductase (decarboxylating) (EC 1.2.3.13), encoded by 1328309_._5_._peg_._1073 or 1328309_._5_._peg_._1232 or 1328309_._5_._peg_._1234 or 1328309_._5_._peg_._299 or 1328309_._5_._peg_._301.
- NAD + 3,4-Dihydroxyphenylethyleneglycol ⇌ NADH + H+ + 3,4-Dihydroxymandelaldehyde in the cytosol. 3,4-Dihydroxyphenylethyleneglycol:NAD+ oxidoreductase (EC 1.1.1.1), encoded by 1328309_._5_._peg_._1470 or 1328309_._5_._peg_._1745 or 1328309_._5_._peg_._2249 or 1328309_._5_._peg_._2847 or 1328309_._5_._peg_._315.

sedoheptulose bisphosphate bypass
- ATP + Sedoheptulose7-phosphate ⇌ ADP + H+ + Sedoheptulose 1,7-bisphosphate in the cytosol. ATP:Sedoheptulose 7-phosphate 1-phosphotransferase (EC 2.7.1.11), encoded by 1328309_._5_._peg_._1573 or (1328309_._5_._peg_._1656 or 1328309_._5_._peg_._3075).

pentose phosphate pathway (oxidative branch) I
- NADP + D-glucose-6-phosphate ⇌ NADPH + H+ + 6-phospho-D-glucono-1-5-lactone in the cytosol. D-glucose-6-phosphate:NADP+ 1-oxidoreductase (EC 1.1.1.363, 1.1.1.49), encoded by 1328309_._5_._peg_._1864.

superpathway of pentose and pentitol degradation
- D-Arabinonate ⇌ H2O + 2-Dehydro-3-deoxy-D-xylonate in the cytosol. D-Arabinonate hydro-lyase (EC 4.2.1.5), encoded by 1328309_._5_._peg_._1794.

L-isoleucine degradation I
- NAD + CoA + 3MOP → NADH + CO2 + 2-Methylbutyryl-CoA in the cytosol. (S)-3-methyl-2-oxopentanoate:NAD+ 2-oxidoreductase (CoA-methylbutanoylating) (EC 1.2.1.-, 1.2.1.25), no gene assigned.

superpathway of ergosterol biosynthesis I
- NADP + 2 PPi + H+ + Supraene → NADPH + 2 Farnesyldiphosphate in the cytosol. Squalene synthase (EC 2.5.1.21), no gene assigned.

enterobacterial common antigen biosynthesis
- UDP-N-acetylglucosamine + Undecaprenylphosphate → UMP + Undecaprenyl diphospho N-acetyl-glucosamine in the cytosol. UDP-N-acetyl-D-glucosamine:undecaprenyl-phosphate N-acetyl-D-glucosamine phosphotransferase (EC 2.7.8.33), no gene assigned.

L-leucine degradation I
- NAD + CoA + 4MOP → NADH + CO2 + Isovaleryl-CoA in the cytosol. 4-methyl-2-oxopentanoate:NAD+ oxidoreductase (CoA-mehtylpropanoylating) (EC 1.2.1.25), no gene assigned.